One subsystem of AGORA2 Acinetobacter baumannii AB5256, a genome-scale metabolic model of Acinetobacter baumannii AB5256, version 2.01: 18 reactions and 6 genes.

- L-alanyl-L-aspartate + Water <=> L-alanine + L-aspartate in the cytosol. Hydrolysis of L-alanyl-L-aspartate (EC 3.4.11.23), encoded by (H022_RS0117400 or H022_RS0114880) or H022_RS0107090 or (H022_RS0117560 or H022_RS0116070) or H022_RS0117115.
- L-alanyl-L-glutamine + Water <=> L-alanine + L-glutamine in the cytosol. Hydrolysis of L-alanyl-L-glutamine (EC 3.4.11.23), encoded by (H022_RS0117400 or H022_RS0114880) or H022_RS0107090 or (H022_RS0117560 or H022_RS0116070) or H022_RS0117115.
- L-alanyl-L-glutamate + Water <=> L-alanine + L-glutamate in the cytosol. Hydrolysis of L-alanyl-L-glutamate (EC 3.4.11.23), encoded by (H022_RS0117400 or H022_RS0114880) or H022_RS0107090 or (H022_RS0117560 or H022_RS0116070) or H022_RS0117115.
- L-alanylglycine + Water <=> L-alanine + Glycine in the cytosol. Hydrolysis of L-alanylglycine (EC 3.4.11.23), encoded by (H022_RS0117400 or H022_RS0114880) or H022_RS0107090 or (H022_RS0116070 or H022_RS0117560) or H022_RS0117115.
- L-alanyl-L-histidine + Water <=> L-alanine + L-histidine in the cytosol. Hydrolysis of L-alanyl-L-histidine (EC 3.4.11.23), encoded by (H022_RS0114880 or H022_RS0117400) or H022_RS0107090 or (H022_RS0117560 or H022_RS0116070) or H022_RS0117115.
- L-alanyl-L-leucine + Water <=> L-alanine + L-leucine in the cytosol. Hydrolysis of L-alanyl-L-leucine (EC 3.4.11.23), encoded by (H022_RS0117400 or H022_RS0114880) or H022_RS0107090 or (H022_RS0117560 or H022_RS0116070) or H022_RS0117115.
- L-alanyl-L-threonine + Water <=> L-alanine + L-threonine in the cytosol. Hydrolysis of L-alanyl-L-threonine (EC 3.4.11.23), encoded by (H022_RS0117400 or H022_RS0114880) or H022_RS0107090 or (H022_RS0117560 or H022_RS0116070) or H022_RS0117115.
- Water + L-methionyl-L-alanine <=> L-alanine + L-methionine in the cytosol. Hydrolysis of L-methionyl-L-alanine (EC 3.4.11.23), encoded by (H022_RS0117400 or H022_RS0114880) or H022_RS0107090 or (H022_RS0117560 or H022_RS0116070) or H022_RS0117115.
- Glycyl-L-methionine + Water <=> Glycine + L-methionine in the cytosol. Hydrolysis of Glycyl-L-methionine (EC 3.4.11.23), encoded by (H022_RS0114880 or H022_RS0117400) or H022_RS0107090 or (H022_RS0116070 or H022_RS0117560) or H022_RS0117115.
- Glycyl-L-asparagine + Water <=> L-asparagine + Glycine in the cytosol. Hydrolysis of Glycyl-L-asparagine (EC 3.4.11.23), encoded by (H022_RS0117400 or H022_RS0114880) or H022_RS0107090 or (H022_RS0117560 or H022_RS0116070) or H022_RS0117115.
- Glycyl-L-aspartate + Water <=> L-aspartate + Glycine in the cytosol. Hydrolysis of Glycyl-L-aspartate (EC 3.4.11.23), encoded by (H022_RS0117400 or H022_RS0114880) or H022_RS0107090 or (H022_RS0117560 or H022_RS0116070) or H022_RS0117115.
- Glycyl-L-glutamine + Water <=> L-glutamine + Glycine in the cytosol. Hydrolysis of Glycyl-L-glutamine (EC 3.4.11.23), encoded by (H022_RS0117400 or H022_RS0114880) or H022_RS0107090 or (H022_RS0117560 or H022_RS0116070) or H022_RS0117115.
- Glycyl-L-glutamate + Water <=> L-glutamate + Glycine in the cytosol. Hydrolysis of Glycyl-L-glutamate (EC 3.4.11.23), encoded by (H022_RS0117400 or H022_RS0114880) or H022_RS0107090 or (H022_RS0117560 or H022_RS0116070) or H022_RS0117115.
- Glycylleucine + Water <=> Glycine + L-leucine in the cytosol. Hydrolysis of Glycylleucine (EC 3.4.11.2), encoded by (H022_RS0114880 or H022_RS0117400) or H022_RS0107090 or (H022_RS0117560 or H022_RS0116070) or H022_RS0117115.
- Glycylphenylalanine + Water <=> Glycine + L-phenylalanine in the cytosol. Hydrolysis of Glycylphenylalanine (EC 3.4.11.2), encoded by (H022_RS0117400 or H022_RS0114880) or H022_RS0107090 or (H022_RS0116070 or H022_RS0117560) or H022_RS0117115.
- Glycylproline + Water <=> Glycine + L-proline in the cytosol. Hydrolysis of Prolylglycine (EC 3.4.13.18), encoded by (H022_RS0114880 or H022_RS0117400) or H022_RS0107090 or (H022_RS0116070 or H022_RS0117560) or H022_RS0117115.
- Glycyl-L-tyrosine + Water <=> Glycine + L-tyrosine in the cytosol. Hydrolysis of Glycyl-L-tyrosine (EC 3.4.11.23), encoded by (H022_RS0117400 or H022_RS0114880) or H022_RS0107090 or (H022_RS0116070 or H022_RS0117560) or H022_RS0117115.
- Gly-Cys + Water => L-cysteine + Glycine in the cytosol. Gly-Cys aminopeptidase, encoded by (H022_RS0117400 or H022_RS0114880) or H022_RS0107090 or (H022_RS0117560 or H022_RS0116070) or H022_RS0117115.

Subsystem: Peptide metabolism